2016_06_23_gapped_meoh_producing (austinmprince/SystemsBio): Tetrahydromethanopterin Biosynthesis
Organism: an organism or community that the file does not name
16 reactions and 7 genes.

1. MptA
   H2O + GTP => H+ + Formate + PPi + 7,8-dihydronepterin 2' :3'-cyclicphosphate  (cytosol)
   Genes: MMP0034

2. 7,8-dihydronepterin 2' :3'-cyclicphosphate hydrolase
   H2O + 7,8-dihydronepterin 2' :3'-cyclicphosphate => Dihydroneopterin phosphate  (cytosol)
   Genes: MMP0230

3. Dihydroneopterin monophosphate dephosphorylase, EC 3.6.1.-
   H2O + Dihydroneopterin phosphate <=> H+ + Phosphate + Dihydroneopterin  (cytosol)

4. Dihydroneopterin aldolase, EC 4.1.2.25
   Dihydroneopterin <=> 6-hydroxymethyl dihydropterin + Glycolaldehyde  (cytosol)
   Genes: MMP0243

5. ATP:2-amino-4-hydroxy-6-hydroxymethyl-7,8-dihydropteridine, EC 2.7.6.3
   ATP + 6-hydroxymethyl dihydropterin <=> AMP + 2-Amino-4-hydroxy-6-hydroxymethyl-7-8-dihydropteridinediphosphate  (cytosol)
   Genes: MMP0579

6. 7,8 dihydropteroate synthase (methanopterin)
   2-Amino-4-hydroxy-6-hydroxymethyl-7-8-dihydropteridinediphosphate + 4-(B-D-ribofuranosyl)aminobenzene 5'-phosphate <=> PPi + 7,8-dihydropterin-6-ylmethyl-4-(B-D-ribofuranosyl) aminobenzene 5'-phosphate  (cytosol)

7. Tetrahydromethanopterin synthase
   H2O + 2 NADH + 2 ATP + 2 S-Adenosyl-L-methionine + PRPP + 7,8-dihydropterin-6-ylmethyl-4-(B-D-ribofuranosyl) aminobenzene 5'-phosphate + (S)-2-Hydroxyglutarate <=> Phosphate + 2 NAD + 2 ADP + 2 PPi + 2 S-Adenosyl-homocysteine + H4MPT  (cytosol)

8. (S)-alpha-hydroxyglutarate dehydrogenase, EC 1.1.1.399, 1.1.1.95
   H+ + NADH + 2-Oxoglutarate <=> NAD + (S)-2-Hydroxyglutarate  (cytosol)

9. ADTH synthase
   L-Aspartate4-semialdehyde + 6-deoxy-5-ketofructose 1-phosphate => 2-amino-2,3,7-trideoxy-D-lyxo-hept-6-ulosonate[c0] + Hydroxypyruvaldehyde phosphate  (cytosol)
   Genes: MMP0686

10. ADTH oxidoreductase
   H+ + H2O + NAD + 2-amino-2,3,7-trideoxy-D-lyxo-hept-6-ulosonate[c0] <=> 5-Dehydroquinate + NADH + NH3  (cytosol)
   Genes: MMP0006

11. 3-dehydroquinate aminotransferase
   5-Dehydroquinate + NH3 <=> H+ + H2O + 4-Amino-3-Dehydroquinate[c0]  (cytosol)

12. 4-aminodehydroshikimate synthase
   4-Amino-3-Dehydroquinate[c0] <=> H2O + 4-Amino-3-Dehydroshikimate[c0]  (cytosol)

13. 4-aminoshikimate dehydrogenase
   H+ + NADH + 4-Amino-3-Dehydroshikimate[c0] <=> NAD + 4-Aminoshikimate[c0]  (cytosol)

14. 4-aminoshikimate dehydratase
   4-Aminoshikimate[c0] <=> H2O + 4-amino-3-hydroxycyclohexa-1,5-diene-1-carboxylate[c0]  (cytosol)

15. 4-aminobenzoic acid synthase
   4-amino-3-hydroxycyclohexa-1,5-diene-1-carboxylate[c0] <=> H2O + ABEE  (cytosol)

16. beta-ribofuranosylaminobenzene 5'-phosphate synthase
   PRPP + ABEE <=> CO2 + PPi + 4-(B-D-ribofuranosyl)aminobenzene 5'-phosphate  (cytosol)
   Genes: MMP0279

Genes: MMP0034, MMP0230, MMP0243, MMP0579, MMP0279, MMP0686, MMP0006